Methane metabolism - Borrelia miyamotoi LB-2001
KEGG pathway bmo00680
Organism: Borrelia miyamotoi LB-2001 (Prokaryotes > Bacteria > Spirochaetota > Borrelia)
Projected from a reference pathway through KEGG orthologs, so not all of it need apply to this organism.
Only part of this genome's gene assignments is listed here.
Class: Metabolism > Energy metabolism

Methane is metabolized principally by methanotrophs and methanogens in the global carbon cycle. Methanotrophs consume methane as the only source of carbon, while methanogens produce methane as a metabolic byproduct. Methylotrophs, which are microorganisms that can obtain energy for growth by oxidizing one-carbon compounds, such as methanol and methane, are situated between methanotrophs and methanogens. Methanogens can obtain energy for growth by converting a limited number of substrates to methane under anaerobic conditions. Three types of methanogenic pathways are known: CO2 to methane, methanol to methane, and acetate to methane. Methanogens use 2-mercaptoethanesulfonate (CoM; coenzyme M) as the terminal methyl carrier in methanogenesis and have four enzymes for CoM biosynthesis. Coenzyme B-Coenzyme M heterodisulfide reductase (Hdr), requiring for the final reaction steps of methanogenic pathway, is divided into two types: cytoplasmic HdrABC in most methanogens and membrane-bound HdrED in Methanosarcina species. In methanotrophs and methyltrophs methane is oxidized to form formaldehyde, which is at the diverging point for further oxidation to CO2 for energy source and assimilation for biosynthesis. There are three pathways that convert formaldehyde to C2 or C3 compounds: serine pathway, ribulose monophosphate pathway, and xylulose monophosphate pathway. The first two pathways are found in prokaryotes and the third is found in yeast. As a special case of methylotrophs, various amines can be used as carbon sources in trimethylamine metabolism.

## Reactions
2-Phospho-D-glycerate <=> Phosphoenolpyruvate. 2-Phospho-D-glycerate <=> Phosphoenolpyruvate + H2O (R00658, EC 4.2.1.11). Catalysed by enolase 1/2/3: eno (I871_01760).
Acetate <=> Acetyl phosphate. ATP + Acetate <=> ADP + Acetyl phosphate (R00315, EC 2.7.2.1). Catalysed by acetate kinase: I871_03235.
Glycerone phosphate <=> D-Fructose 1,6-bisphosphate. D-Fructose 1,6-bisphosphate <=> Glycerone phosphate + D-Glyceraldehyde 3-phosphate (R01068, EC 4.1.2.13). Catalysed by fructose-bisphosphate aldolase, class II: I871_02345.
2-Phospho-D-glycerate <=> 3-Phospho-D-glycerate (R01518, EC 5.4.2.11). Catalysed by 2,3-bisphosphoglycerate-dependent phosphoglycerate mutase: gpmA (I871_03440).
